Model Exported from COBRA Toolbox (emilpaulitz/PCM): phosphatidylglycerol synthesis, chloroplast
Organism: an organism or community that the file does not name
6 reactions and 6 genes.

- O2, oxygen [chloroplast] + 2 H+, proton [chloroplast] + 2 Reduced ferredoxin [chloroplast] + [GP0401] PG(18:1(9Z)/16:0), prokaryotic [chloroplastMembrane] + 41.3382 prot_G00508 [chloroplast] -> 2 H2O, water [chloroplast] + 2 Oxidized ferredoxin [chloroplast] + [GP0401] PG(18:1(9Z)/16:1(3E)), prokaryotic [chloroplastMembrane]. palmitoyl-glycerolipid 3-E-desaturase (EC 1.14.19.43), encoded by ATN13_2G22580.
- H2O, water [chloroplast] + [GP0501] PGP(18:1(9Z)/16:0), prokaryotic [chloroplastMembrane] + 0.374375 prot_G00659 [chloroplast] -> Orthophosphate [chloroplast] + [GP0401] PG(18:1(9Z)/16:0), prokaryotic [chloroplastMembrane]. phosphatidylglycerol-phosphate phosphatase (EC 3.1.3.27), encoded by ATN13_3G54170.
- O2, oxygen [chloroplast] + 2 H+, proton [chloroplast] + 2 Reduced ferredoxin [chloroplast] + [GP0401] PG(18:1(9Z)/16:0), prokaryotic [chloroplastMembrane] + 49.8987 prot_G01026 [chloroplast] -> 2 H2O, water [chloroplast] + 2 Oxidized ferredoxin [chloroplast] + [GP0401] PG(18:1(9Z)/16:1(3E)), prokaryotic [chloroplastMembrane]. palmitoyl-glycerolipid 3-E-desaturase (EC 1.14.19.43), encoded by ATN13_4G34090.
- O2, oxygen [chloroplast] + 2 H+, proton [chloroplast] + 2 Reduced ferredoxin [chloroplast] + [GP0401] PG(18:1(9Z)/16:1(3E)), prokaryotic [chloroplastMembrane] + 91.6688 prot_G01122 [chloroplast] -> 2 H2O, water [chloroplast] + 2 Oxidized ferredoxin [chloroplast] + [GP0401] PG(18:2(9Z,12Z)/16:1(3E)), prokaryotic [chloroplastMembrane]. omega-6 fatty acid desaturase, chloroplastic (EC 1.14.19.23), encoded by ATN13_4G38080.
- O2, oxygen [chloroplast] + 2 H+, proton [chloroplast] + 2 Reduced ferredoxin [chloroplast] + [GP0401] PG(18:2(9Z,12Z)/16:1(3E)), prokaryotic [chloroplastMembrane] + 70.4363 prot_G00729 [chloroplast] -> 2 H2O, water [chloroplast] + 2 Oxidized ferredoxin [chloroplast] + [GP0401] PG(18:3(9Z,12Z,15Z)/16:1(3E)), prokaryotic [chloroplastMembrane]. sn-2 acyl-lipid omega-3 desaturase, chloroplastic (EC 1.14.19.35), encoded by ATN13_3G20070.
- O2, oxygen [chloroplast] + 2 H+, proton [chloroplast] + 2 Reduced ferredoxin [chloroplast] + [GP0401] PG(18:2(9Z,12Z)/16:1(3E)), prokaryotic [chloroplastMembrane] + 69.0637 prot_G01411 [chloroplast] -> 2 H2O, water [chloroplast] + 2 Oxidized ferredoxin [chloroplast] + [GP0401] PG(18:3(9Z,12Z,15Z)/16:1(3E)), prokaryotic [chloroplastMembrane]. sn-2 acyl-lipid omega-3 desaturase, chloroplastic (EC 1.14.19.35), encoded by ATN13_5G14340.

Genes: ATN13_2G22580, ATN13_4G34090, ATN13_4G38080, ATN13_3G20070, ATN13_5G14340, ATN13_3G54170